Drug metabolism - other enzymes in Marinomonas mediterranea (strain ATCC 700492 / JCM 21426 / NBRC 103028 / MMB-1)
Subsystem of Path2Models BMID000000140467, a genome-scale metabolic model of Marinomonas mediterranea (strain ATCC 700492 / JCM 21426 / NBRC 103028 / MMB-1). It holds 1 reaction and 1 gene.
The model assigns no subsystems; reactions are grouped by the KEGG pathway of their KEGG reaction, so a group may be only a fragment of its pathway. Arrows are two-way because the pipeline did not curate directions.

1. S-Adenosyl-L-methionine:thiopurine S-methyltransferase, EC 2.1.1.67
   H(+) + 6-methylthiopurine + S-adenosyl-L-homocysteine <=> purine-6-thiol + S-adenosyl-L-methionine  (intracellular)
   Genes: MetaCyc_GCPW_1262_MONOMER